A KEGG organism pathway
Organism: Chlamydia trachomatis L2/434/Bu (Prokaryotes > Bacteria > Chlamydiota > Chlamydia)
Genes are placed on KEGG's reference pathway by orthology. The organism may not use every step.

Reactions:
  4-Methyl-2-oxopentanoate + Thiamin diphosphate => 3-Methyl-1-hydroxybutyl-ThPP. 4-Methyl-2-oxopentanoate + Thiamin diphosphate <=> 3-Methyl-1-hydroxybutyl-ThPP + CO2 (R07601, EC 1.2.4.4). Catalysed by 2-oxoisovalerate dehydrogenase E1 component: CTL0594.
  3-Methyl-1-hydroxybutyl-ThPP + Enzyme N6-(lipoyl)lysine <=> [Dihydrolipoyllysine-residue (2-methylpropanoyl)transferase] S-(3-methylbutanoyl)dihydrolipoyllysine + Thiamin diphosphate (R07602, EC 1.2.4.4). Catalysed by 2-oxoisovalerate dehydrogenase E1 component: CTL0594.
  Enzyme N6-(dihydrolipoyl)lysine => Enzyme N6-(lipoyl)lysine. Enzyme N6-(dihydrolipoyl)lysine + NAD+ <=> Enzyme N6-(lipoyl)lysine + NADH + H+ (R07618, EC 1.8.1.4). Catalysed by dihydrolipoyl dehydrogenase: lpdA (CTL0820).
  L-Leucine <=> 4-Methyl-2-oxopentanoate. L-Leucine + H2O + NAD+ <=> 4-Methyl-2-oxopentanoate + Ammonia + NADH + H+ (R01088, EC 1.4.1.9). Catalysed by leucine dehydrogenase: ldh (CTL0142).
  3-Methyl-2-oxobutanoic acid + Thiamin diphosphate => 2-Methyl-1-hydroxypropyl-ThPP. 3-Methyl-2-oxobutanoic acid + Thiamin diphosphate <=> 2-Methyl-1-hydroxypropyl-ThPP + CO2 (R07599, EC 1.2.4.4). Catalysed by 2-oxoisovalerate dehydrogenase E1 component: CTL0594.
  2-Methyl-1-hydroxypropyl-ThPP + Enzyme N6-(lipoyl)lysine <=> [Dihydrolipoyllysine-residue (2-methylpropanoyl)transferase] S-(2-methylpropanoyl)dihydrolipoyllysine + Thiamin diphosphate (R07600, EC 1.2.4.4). Catalysed by 2-oxoisovalerate dehydrogenase E1 component: CTL0594.
  (S)-3-Methyl-2-oxopentanoic acid + Thiamin diphosphate => 2-Methyl-1-hydroxybutyl-ThPP. (S)-3-Methyl-2-oxopentanoic acid + Thiamin diphosphate <=> 2-Methyl-1-hydroxybutyl-ThPP + CO2 (R07603, EC 1.2.4.4). Catalysed by 2-oxoisovalerate dehydrogenase E1 component: CTL0594.
  Enzyme N6-(lipoyl)lysine + 2-Methyl-1-hydroxybutyl-ThPP => [Dihydrolipoyllysine-residue (2-methylpropanoyl)transferase] S-(2-methylbutanoyl)dihydrolipoyllysine + Thiamin diphosphate. 2-Methyl-1-hydroxybutyl-ThPP + Enzyme N6-(lipoyl)lysine <=> [Dihydrolipoyllysine-residue (2-methylpropanoyl)transferase] S-(2-methylbutanoyl)dihydrolipoyllysine + Thiamin diphosphate (R07604, EC 1.2.4.4). Catalysed by 2-oxoisovalerate dehydrogenase E1 component: CTL0594.
  L-Valine <=> 3-Methyl-2-oxobutanoic acid. L-Valine + H2O + NAD+ <=> 3-Methyl-2-oxobutanoic acid + Ammonia + NADH + H+ (R01434, EC 1.4.1.9). Catalysed by leucine dehydrogenase: ldh.

This pathway is Valine, leucine and isoleucine degradation - Chlamydia trachomatis L2/434/Bu.
KEGG pathway ctb00280
Class: Metabolism > Amino acid metabolism
